Cell Envelope Biosynthesis in Escherichia coli (genome 562.50524)
Subsystem of BiGGr 562_50524, a genome-scale metabolic model of Escherichia coli (genome 562.50524). It holds 138 reactions and 57 genes.
The model file names no subsystems; reactions are grouped by the subsystem or pathway that their identifiers have in BiGG, VMH, KEGG or MetaCyc, so a group may be only a fragment of its pathway.

1. phosphoglucosamine mutase, EC 5.4.2.10
   alpha-D-glucosamine 1-phosphate(1-) <-> alpha-D-glucosamine 6-phosphate(1-)  (cytosol)
   Genes: DKLNOOIN_03803

2. glutamate racemase, EC 5.1.1.3
   D-glutamate(1-) <-> L-glutamate(1-)  (cytosol)
   Genes: DKLNOOIN_02942

3. DTDP-4-amino-4,6-dideoxy-D-glucose transaminase
   dTDP-4-dehydro-6-deoxy-alpha-D-glucose(2-) + L-glutamate(1-) -> DTDP-4-amino-4,6-dideoxy-D-galactose + 2-oxoglutarate(2-)  (cytosol)
   Genes: DKLNOOIN_03184

4. DTDP-4-amino-4,6-dideoxy-D-glucose acetyltransferase
   DTDP-4-amino-4,6-dideoxy-D-galactose + acetyl-CoA(4-) -> DTDP-4-acetamido-4,6-dideoxy-D-galactose + coenzyme A(4-) + hydron  (cytosol)
   Genes: DKLNOOIN_03185

5. DTDP-N-4-acetamido-4,6-dideoxy-D-galactose transferase
   DTDP-4-acetamido-4,6-dideoxy-D-galactose + beta-D-ManNAcA-(1->4)-alpha-D-GlcNAc-1-diphospho-ditrans,polycis-undecaprenol(3-) -> dTDP(3-) + hydron + alpha-D-FucNAc4-(1->4)-beta-D-ManNAcA-(1->4)-D-GlcNAc-undecaprenyl diphosphate(3-)  (cytosol)
   Genes: DKLNOOIN_03182

6. UDP-N-acetylglucosamine diphosphorylase, EC 2.7.7.23
   N-acetyl-alpha-D-glucosamine 1-phosphate(2-) + hydron + UTP(4-) -> diphosphate(3-) + UDP-N-acetyl-alpha-D-glucosamine(2-)  (cytosol)
   Genes: DKLNOOIN_03239

7. UDP-N-acetylglucosamine 1-carboxyvinyltransferase
   phosphonatoenolpyruvate + UDP-N-acetyl-alpha-D-glucosamine(2-) -> phosphate + UDP-N-acetyl-3-O-(1-carboxylatovinyl)-alpha-D-glucosamine(3-)  (cytosol)
   Genes: DKLNOOIN_03790

8. UDP-N-acetylenolpyruvoylglucosamine reductase, EC 1.3.1.98
   hydron + NADPH(4-) + UDP-N-acetyl-3-O-(1-carboxylatovinyl)-alpha-D-glucosamine(3-) -> NADP(3-) + UDP-N-acetyl-alpha-D-muramate(3-)  (cytosol)
   Genes: DKLNOOIN_02936

9. 3-oxoacyl-[acyl-carrier-protein] reductase (n-C12:0)
   3-Oxododecanoyl-[acyl-carrier protein] + hydron + NADPH(4-) <-> (R)-3-Hydroxydodecanoyl-[acyl-carrier protein] + NADP(3-)  (cytosol)
   Genes: DKLNOOIN_01244

10. 3-hydroxyacyl-[acyl-carrier-protein] dehydratase (n-C12:0)
   (R)-3-Hydroxydodecanoyl-[acyl-carrier protein] -> Trans-Dodec-2-enoyl-[acyl-carrier protein] + H2O  (cytosol)
   Genes: DKLNOOIN_02213 or DKLNOOIN_01366

11. Enoyl-[acyl-carrier-protein] reductase (NADPH) (n-C12:0)
   Trans-Dodec-2-enoyl-[acyl-carrier protein] + hydron + NADPH(4-) -> Dodecanoyl-ACP (n-C12:0ACP) + NADP(3-)  (cytosol)
   Genes: DKLNOOIN_00899

12. 3-oxoacyl-[acyl-carrier-protein] synthase (n-C14:0)
   Dodecanoyl-ACP (n-C12:0ACP) + Malonyl-[acyl-carrier protein] + hydron -> 3-Oxotetradecanoyl-[acyl-carrier protein] + Acyl carrier protein + CO2  (cytosol)
   Genes: DKLNOOIN_04723 or DKLNOOIN_01242

13. 3-oxoacyl-[acyl-carrier-protein] reductase (n-C14:0)
   3-Oxotetradecanoyl-[acyl-carrier protein] + hydron + NADPH(4-) <-> (R)-3-Hydroxytetradecanoyl-[acyl-carrier protein] + NADP(3-)  (cytosol)
   Genes: DKLNOOIN_01244

14. 3-hydroxyacyl-[acyl-carrier-protein] dehydratase (n-C14:0)
   (R)-3-Hydroxytetradecanoyl-[acyl-carrier protein] -> Trans-Tetradec-2-enoyl-[acyl-carrier protein] + H2O  (cytosol)
   Genes: DKLNOOIN_01366 or DKLNOOIN_02213

15. Enoyl-[acyl-carrier-protein] reductase (NADH) (n-C14:0)
   Trans-Tetradec-2-enoyl-[acyl-carrier protein] + hydron + NADH(2-) -> Myristoyl-ACP (n-C14:0ACP) + NAD(1-)  (cytosol)
   Genes: DKLNOOIN_00899

16. 3-oxoacyl-[acyl-carrier-protein] synthase (n-C16:0)
   Malonyl-[acyl-carrier protein] + Myristoyl-ACP (n-C14:0ACP) + hydron -> 3-Oxohexadecanoyl-[acyl-carrier protein] + Acyl carrier protein + CO2  (cytosol)
   Genes: DKLNOOIN_04723 or DKLNOOIN_01242

17. 3-oxoacyl-[acyl-carrier-protein] reductase (n-C16:0)
   3-Oxohexadecanoyl-[acyl-carrier protein] + hydron + NADPH(4-) <-> R-3-hydroxypalmitoyl-[acyl-carrier protein] + NADP(3-)  (cytosol)
   Genes: DKLNOOIN_01244

18. 3-hydroxyacyl-[acyl-carrier-protein] dehydratase (n-C16:0)
   R-3-hydroxypalmitoyl-[acyl-carrier protein] -> Trans-Hexadec-2-enoyl-[acyl-carrier protein] + H2O  (cytosol)
   Genes: DKLNOOIN_01366 or DKLNOOIN_02213

19. Enoyl-[acyl-carrier-protein] reductase (NADPH) (n-C16:0)
   Trans-Hexadec-2-enoyl-[acyl-carrier protein] + hydron + NADPH(4-) -> Palmitoyl-ACP (n-C16:0ACP) + NADP(3-)  (cytosol)
   Genes: DKLNOOIN_00899

20. 3-oxoacyl-[acyl-carrier-protein] synthase (n-C18:0)
   Malonyl-[acyl-carrier protein] + Palmitoyl-ACP (n-C16:0ACP) + hydron -> 3-Oxooctadecanoyl-[acyl-carrier protein] + Acyl carrier protein + CO2  (cytosol)
   Genes: DKLNOOIN_01242 or DKLNOOIN_04723

21. 3-oxoacyl-[acyl-carrier-protein] reductase (n-C18:0)
   3-Oxooctadecanoyl-[acyl-carrier protein] + hydron + NADPH(4-) <-> (R)-3-Hydroxyoctadecanoyl-[acyl-carrier protein] + NADP(3-)  (cytosol)
   Genes: DKLNOOIN_01244

22. 3-hydroxyacyl-[acyl-carrier-protein] dehydratase (n-C18:0)
   (R)-3-Hydroxyoctadecanoyl-[acyl-carrier protein] -> Trans-octadec-2-enoyl-[acyl-carrier protein] + H2O  (cytosol)
   Genes: DKLNOOIN_01366 or DKLNOOIN_02213

23. Enoyl-[acyl-carrier-protein] reductase (NADH) (n-C18:0)
   Trans-octadec-2-enoyl-[acyl-carrier protein] + hydron + NADH(2-) -> Octadecanoyl-ACP (n-C18:0ACP) + NAD(1-)  (cytosol)
   Genes: DKLNOOIN_00899

24. UDPglucose 6-dehydrogenase, EC 1.1.1.22
   H2O + 2 NAD(1-) + UDP-alpha-D-glucose(2-) -> 3 hydron + 2 NADH(2-) + UDP-alpha-D-glucuronate(3-)  (cytosol)
   Genes: DKLNOOIN_00052

25. GDP-4-oxo-L-fucose reductase, EC 1.1.1.271
   GDP-4-dehydro-6-deoxy-alpha-D-mannose(2-) + hydron + NADPH(4-) -> GDP-beta-L-fucose(2-) + NADP(3-)  (cytosol)
   Genes: DKLNOOIN_00029

26. 3-oxoacyl-[acyl-carrier-protein] reductase (n-C6:0)
   3-Oxohexanoyl-[acyl-carrier protein] + hydron + NADPH(4-) <-> (R)-3-Hydroxyhexanoyl-[acyl-carrier protein] + NADP(3-)  (cytosol)
   Genes: DKLNOOIN_01244

27. 3-hydroxyacyl-[acyl-carrier-protein] dehydratase (n-C6:0)
   (R)-3-Hydroxyhexanoyl-[acyl-carrier protein] -> Trans-Hex-2-enoyl-[acyl-carrier protein] + H2O  (cytosol)
   Genes: DKLNOOIN_01366 or DKLNOOIN_02213

28. Enoyl-[acyl-carrier-protein] reductase (NADPH) (n-C6:0)
   Trans-Hex-2-enoyl-[acyl-carrier protein] + hydron + NADPH(4-) -> Hexanoyl-ACP (n-C6:0ACP) + NADP(3-)  (cytosol)
   Genes: DKLNOOIN_00899

29. 3-oxoacyl-[acyl-carrier-protein] synthase (n-C8:0)
   Hexanoyl-ACP (n-C6:0ACP) + Malonyl-[acyl-carrier protein] + hydron -> 3-Oxooctanoyl-[acyl-carrier protein] + Acyl carrier protein + CO2  (cytosol)
   Genes: DKLNOOIN_04723 or DKLNOOIN_01242

30. 3-oxoacyl-[acyl-carrier-protein] reductase (n-C8:0)
   3-Oxooctanoyl-[acyl-carrier protein] + hydron + NADPH(4-) <-> (R)-3-Hydroxyoctanoyl-[acyl-carrier protein] + NADP(3-)  (cytosol)
   Genes: DKLNOOIN_01244

31. 3-hydroxyacyl-[acyl-carrier-protein] dehydratase (n-C8:0)
   (R)-3-Hydroxyoctanoyl-[acyl-carrier protein] -> Trans-Oct-2-enoyl-[acyl-carrier protein] + H2O  (cytosol)
   Genes: DKLNOOIN_01366 or DKLNOOIN_02213

32. Enoyl-[acyl-carrier-protein] reductase (NADPH) (n-C8:0)
   Trans-Oct-2-enoyl-[acyl-carrier protein] + hydron + NADPH(4-) -> Octanoyl-ACP (n-C8:0ACP) + NADP(3-)  (cytosol)
   Genes: DKLNOOIN_00899

33. 3-oxoacyl-[acyl-carrier-protein] synthase (n-C10:0)
   Malonyl-[acyl-carrier protein] + Octanoyl-ACP (n-C8:0ACP) + hydron -> 3-Oxodecanoyl-[acyl-carrier protein] + Acyl carrier protein + CO2  (cytosol)
   Genes: DKLNOOIN_04723 or DKLNOOIN_01242

34. 3-oxoacyl-[acyl-carrier-protein] reductase (n-C10:0)
   3-Oxodecanoyl-[acyl-carrier protein] + hydron + NADPH(4-) <-> (R)-3-Hydroxydecanoyl-[acyl-carrier protein] + NADP(3-)  (cytosol)
   Genes: DKLNOOIN_01244

35. 3-hydroxyacyl-[acyl-carrier-protein] dehydratase (n-C10:0)
   (R)-3-Hydroxydecanoyl-[acyl-carrier protein] -> Trans-Dec-2-enoyl-[acyl-carrier protein] + H2O  (cytosol)
   Genes: DKLNOOIN_01366 or DKLNOOIN_02213

36. Trans-2-decenoyl-ACP isomerase
   Trans-Dec-2-enoyl-[acyl-carrier protein] <-> Cis-dec-3-enoyl-[acyl-carrier protein] (n-C10:1)  (cytosol)
   Genes: DKLNOOIN_01366

37. 3-oxoacyl-[acyl-carrier-protein] synthase (n-C12:1)
   Cis-dec-3-enoyl-[acyl-carrier protein] (n-C10:1) + Malonyl-[acyl-carrier protein] + hydron -> 3-oxo-cis-dodec-5-enoyl-[acyl-carrier protein] + Acyl carrier protein + CO2  (cytosol)
   Genes: DKLNOOIN_04723

38. 3-oxoacyl-[acyl-carrier-protein] reductase (n-C12:1)
   3-oxo-cis-dodec-5-enoyl-[acyl-carrier protein] + hydron + NADPH(4-) -> (R)-3-hydroxy-cis-dodec-5-enoyl-[acyl-carrier protein] + NADP(3-)  (cytosol)
   Genes: DKLNOOIN_01244

39. 3-hydroxyacyl-[acyl-carrier-protein] dehydratase (n-C12:1)
   (R)-3-hydroxy-cis-dodec-5-enoyl-[acyl-carrier protein] -> Trans-3-cis-5-dodecenoyl-[acyl-carrier protein] + H2O  (cytosol)
   Genes: DKLNOOIN_01366 or DKLNOOIN_02213

40. Enoyl-[acyl-carrier-protein] reductase (NADPH) (n-C12:1)
   Trans-3-cis-5-dodecenoyl-[acyl-carrier protein] + hydron + NADPH(4-) -> Cis-dodec-5-enoyl-[acyl-carrier protein] (n-C12:1) + NADP(3-)  (cytosol)
   Genes: DKLNOOIN_00899

41. 3-oxoacyl-[acyl-carrier-protein] synthase (n-C14:1)
   Cis-dodec-5-enoyl-[acyl-carrier protein] (n-C12:1) + Malonyl-[acyl-carrier protein] + hydron -> 3-oxo-cis-myristol-7-eoyl-[acyl-carrier protein] + Acyl carrier protein + CO2  (cytosol)
   Genes: DKLNOOIN_04723

42. 3-oxoacyl-[acyl-carrier-protein] reductase (n-C14:1)
   3-oxo-cis-myristol-7-eoyl-[acyl-carrier protein] + hydron + NADPH(4-) -> (R)-3-hydroxy-cis-myristol-7-eoyl-[acyl-carrier protein] + NADP(3-)  (cytosol)
   Genes: DKLNOOIN_01244

43. 3-hydroxyacyl-[acyl-carrier-protein] dehydratase (n-C14:1)
   (R)-3-hydroxy-cis-myristol-7-eoyl-[acyl-carrier protein] -> Trans-3-cis-7-myristoleoyl-[acyl-carrier protein] + H2O  (cytosol)
   Genes: DKLNOOIN_01366 or DKLNOOIN_02213

44. Enoyl-[acyl-carrier-protein] reductase (NADPH) (n-C14:1)
   Trans-3-cis-7-myristoleoyl-[acyl-carrier protein] + hydron + NADPH(4-) -> Cis-tetradec-7-enoyl-[acyl-carrier protein] (n-C14:1) + NADP(3-)  (cytosol)
   Genes: DKLNOOIN_00899

45. 3-oxoacyl-[acyl-carrier-protein] synthase (n-C16:1)
   Malonyl-[acyl-carrier protein] + Cis-tetradec-7-enoyl-[acyl-carrier protein] (n-C14:1) + hydron -> 3-oxo-cis-palm-9-eoyl-[acyl-carrier protein] + Acyl carrier protein + CO2  (cytosol)
   Genes: DKLNOOIN_04723

46. 3-oxoacyl-[acyl-carrier-protein] reductase (n-C16:1)
   3-oxo-cis-palm-9-eoyl-[acyl-carrier protein] + hydron + NADPH(4-) -> (R)-3-hydroxy-cis-palm-9-eoyl-[acyl-carrier protein] + NADP(3-)  (cytosol)
   Genes: DKLNOOIN_01244

47. 3-hydroxyacyl-[acyl-carrier-protein] dehydratase (n-C16:1)
   (R)-3-hydroxy-cis-palm-9-eoyl-[acyl-carrier protein] -> Trans-3-cis-9-palmitoleoyl-[acyl-carrier protein] + H2O  (cytosol)
   Genes: DKLNOOIN_01366 or DKLNOOIN_02213

48. Enoyl-[acyl-carrier-protein] reductase (NADH) (n-C16:1)
   Trans-3-cis-9-palmitoleoyl-[acyl-carrier protein] + hydron + NADH(2-) -> Cis-hexadec-9-enoyl-[acyl-carrier protein] (n-C16:1) + NAD(1-)  (cytosol)
   Genes: DKLNOOIN_00899

49. 3-oxoacyl-[acyl-carrier-protein] synthase (n-C18:1)
   Cis-hexadec-9-enoyl-[acyl-carrier protein] (n-C16:1) + Malonyl-[acyl-carrier protein] + hydron -> 3-oxo-cis-vacc-11-enoyl-[acyl-carrier protein] + Acyl carrier protein + CO2  (cytosol)
   Genes: DKLNOOIN_01242

50. 3-oxoacyl-[acyl-carrier-protein] reductase (n-C18:1)
   3-oxo-cis-vacc-11-enoyl-[acyl-carrier protein] + hydron + NADPH(4-) -> (R)-3-hydroxy-cis-vacc-11-enoyl-[acyl-carrier protein] + NADP(3-)  (cytosol)
   Genes: DKLNOOIN_01244

51. 3-hydroxyacyl-[acyl-carrier-protein] dehydratase (n-C18:1)
   (R)-3-hydroxy-cis-vacc-11-enoyl-[acyl-carrier protein] -> Trans-3-cis-11-vacceoyl-[acyl-carrier protein] + H2O  (cytosol)
   Genes: DKLNOOIN_01366 or DKLNOOIN_02213

52. Enoyl-[acyl-carrier-protein] reductase (NADH) (n-C18:1)
   Trans-3-cis-11-vacceoyl-[acyl-carrier protein] + hydron + NADH(2-) -> Cis-octadec-11-enoyl-[acyl-carrier protein] (n-C18:1) + NAD(1-)  (cytosol)
   Genes: DKLNOOIN_00899

53. UDP-N-acetyl-D-mannosamine oxidoreductase, EC 1.1.1.336
   H2O + 2 NAD(1-) + UDP-N-acetyl-alpha-D-mannosamine(2-) -> 3 hydron + 2 NADH(2-) + UDP-N-acetyl-alpha-D-mannosaminouronate(3-)  (cytosol)
   Genes: DKLNOOIN_03188

54. glucose-1-phosphate thymidylyltransferase, EC 2.7.7.24
   dTTP(4-) + D-glucopyranose 1-phosphate(2-) + hydron -> dTDP-alpha-D-glucose(2-) + diphosphate(3-)  (cytosol)
   Genes: DKLNOOIN_00042 or DKLNOOIN_03186

55. dTDPglucose 4,6-dehydratase, EC 4.2.1.46
   dTDP-alpha-D-glucose(2-) -> dTDP-4-dehydro-6-deoxy-alpha-D-glucose(2-) + H2O  (cytosol)
   Genes: DKLNOOIN_03187 or DKLNOOIN_00040

56. dTDP-4-dehydrorhamnose 3,5-epimerase, EC 5.1.3.13
   dTDP-4-dehydro-6-deoxy-alpha-D-glucose(2-) -> dTDP-4-dehydro-beta-L-rhamnose(2-)  (cytosol)
   Genes: GAP

57. dTDP-4-dehydrorhamnose reductase, EC 1.1.1.133
   dTDP-4-dehydro-beta-L-rhamnose(2-) + hydron + NADPH(4-) -> dTDP-6-deoxy-beta-L-mannose(2-) + NADP(3-)  (cytosol)
   Genes: DKLNOOIN_00041

58. 3-oxoacyl-[acyl-carrier-protein] reductase (n-C4:0)
   Acetoacetyl-ACP + hydron + NADPH(4-) <-> (3R)-3-Hydroxyacyl-[acyl-carrier protein] + NADP(3-)  (cytosol)
   Genes: DKLNOOIN_01244

59. 3-hydroxyacyl-[acyl-carrier-protein] dehydratase (n-C4:0)
   (3R)-3-Hydroxyacyl-[acyl-carrier protein] -> But-2-enoyl-[acyl-carrier protein] + H2O  (cytosol)
   Genes: DKLNOOIN_01366 or DKLNOOIN_02213

60. Enoyl-[acyl-carrier-protein] reductase (NADPH) (n-C4:0)
   But-2-enoyl-[acyl-carrier protein] + hydron + NADPH(4-) -> Butyryl-ACP (n-C4:0ACP) + NADP(3-)  (cytosol)
   Genes: DKLNOOIN_00899

61. 3-oxoacyl-[acyl-carrier-protein] synthase (n-C6:0)
   Butyryl-ACP (n-C4:0ACP) + Malonyl-[acyl-carrier protein] + hydron -> 3-Oxohexanoyl-[acyl-carrier protein] + Acyl carrier protein + CO2  (cytosol)
   Genes: DKLNOOIN_01242 or DKLNOOIN_04723

62. Acyl-[acyl-carrier-protein] synthetase (n-C14:0)
   Acyl carrier protein + ATP(4-) + tetradecanoate -> Myristoyl-ACP (n-C14:0ACP) + adenosine 5'-monophosphate(2-) + diphosphate(3-)  (cytosol)
   Genes: DKLNOOIN_01243 and DKLNOOIN_04241

63. Fatty-acyl-ACP hydrolase
   Myristoyl-ACP (n-C14:0ACP) + H2O -> Acyl carrier protein + hydron + tetradecanoate  (cytosol)
   Genes: DKLNOOIN_01991

64. Acyl-[acyl-carrier-protein] synthetase  (n-C14:1)
   Acyl carrier protein + ATP(4-) + myristoleate -> Cis-tetradec-7-enoyl-[acyl-carrier protein] (n-C14:1) + adenosine 5'-monophosphate(2-) + diphosphate(3-)  (cytosol)
   Genes: DKLNOOIN_01243 and DKLNOOIN_04241

65. Fatty-acyl-ACP hydrolase
   Cis-tetradec-7-enoyl-[acyl-carrier protein] (n-C14:1) + H2O -> Acyl carrier protein + hydron + myristoleate  (cytosol)
   Genes: DKLNOOIN_01991

66. Acyl-[acyl-carrier-protein] synthetase  (n-C16:0)
   Acyl carrier protein + ATP(4-) + hexadecanoate -> Palmitoyl-ACP (n-C16:0ACP) + adenosine 5'-monophosphate(2-) + diphosphate(3-)  (cytosol)
   Genes: DKLNOOIN_01243 and DKLNOOIN_04241

67. Fatty-acyl-ACP hydrolase
   Palmitoyl-ACP (n-C16:0ACP) + H2O -> Acyl carrier protein + hydron + hexadecanoate  (cytosol)
   Genes: DKLNOOIN_01991

68. Acyl-[acyl-carrier-protein] synthetase  (n-C16:1)
   Acyl carrier protein + ATP(4-) + palmitoleate -> Cis-hexadec-9-enoyl-[acyl-carrier protein] (n-C16:1) + adenosine 5'-monophosphate(2-) + diphosphate(3-)  (cytosol)
   Genes: DKLNOOIN_04241 and DKLNOOIN_01243

69. Fatty-acyl-ACP hydrolase
   Cis-hexadec-9-enoyl-[acyl-carrier protein] (n-C16:1) + H2O -> Acyl carrier protein + hydron + palmitoleate  (cytosol)
   Genes: DKLNOOIN_01991

70. Acyl-[acyl-carrier-protein] synthetase  (n-C18:1)
   Acyl carrier protein + ATP(4-) + oleate -> Cis-octadec-11-enoyl-[acyl-carrier protein] (n-C18:1) + adenosine 5'-monophosphate(2-) + diphosphate(3-)  (cytosol)
   Genes: DKLNOOIN_01243 and DKLNOOIN_04241

71. Acyl-[acyl-carrier-protein] synthetase  (n-C10:0)
   Acyl carrier protein + ATP(4-) + decanoate -> Decanoyl-ACP (n-C10:0ACP) + adenosine 5'-monophosphate(2-) + diphosphate(3-)  (cytosol)
   Genes: DKLNOOIN_01243 and DKLNOOIN_04241

72. 3-oxoacyl-[acyl-carrier-protein] synthase (n-C12:0)
   Decanoyl-ACP (n-C10:0ACP) + Malonyl-[acyl-carrier protein] + hydron -> 3-Oxododecanoyl-[acyl-carrier protein] + Acyl carrier protein + CO2  (cytosol)
   Genes: DKLNOOIN_01242 or DKLNOOIN_04723

73. Acyl-[acyl-carrier-protein] synthetase  (n-C8:0)
   Acyl carrier protein + ATP(4-) + octanoate -> Octanoyl-ACP (n-C8:0ACP) + adenosine 5'-monophosphate(2-) + diphosphate(3-)  (cytosol)
   Genes: DKLNOOIN_01243 and DKLNOOIN_04241

74. Fatty-acyl-ACP hydrolase
   Octanoyl-ACP (n-C8:0ACP) + H2O -> Acyl carrier protein + hydron + octanoate  (cytosol)
   Genes: DKLNOOIN_01991

75. Acyl-[acyl-carrier-protein] synthetase  (n-C18:0)
   Acyl carrier protein + ATP(4-) + octadecanoate -> Octadecanoyl-ACP (n-C18:0ACP) + adenosine 5'-monophosphate(2-) + diphosphate(3-)  (cytosol)
   Genes: DKLNOOIN_01243 and DKLNOOIN_04241

76. Acyl-[acyl-carrier-protein] synthetase  (n-C12:0)
   Acyl carrier protein + ATP(4-) + dodecanoate -> Dodecanoyl-ACP (n-C12:0ACP) + adenosine 5'-monophosphate(2-) + diphosphate(3-)  (cytosol)
   Genes: DKLNOOIN_01243 and DKLNOOIN_04241

77. Fatty-acyl-ACP hydrolase
   Dodecanoyl-ACP (n-C12:0ACP) + H2O -> Acyl carrier protein + dodecanoate + hydron  (cytosol)
   Genes: DKLNOOIN_01991

78. UTP-glucose-1-phosphate uridylyltransferase (irreversible), EC 2.7.7.64, 2.7.7.9
   D-glucopyranose 1-phosphate(2-) + hydron + UTP(4-) -> diphosphate(3-) + UDP-alpha-D-glucose(2-)  (cytosol)
   Genes: DKLNOOIN_00039

79. undecaprenyl-phosphate glucose phosphotransferase
   ditrans,polycis-undecaprenyl phosphate(2-) + UDP-alpha-D-glucose(2-) <-> alpha-D-glucosyl ditrans,polycis-undecaprenyl diphosphate(2-) + uridine 5'-monophosphate(2-)  (cytosol)
   Genes: DKLNOOIN_00034

80. mannose-1-phosphate guanylyltransferase (GDP), EC 2.7.7.22
   GDP(3-) + hydron + alpha-D-mannose 1-phosphate(2-) -> GDP-alpha-D-mannose(2-) + phosphate  (cytosol)
   Genes: DKLNOOIN_00032

81. GDP-D-mannose dehydratase
   GDP-alpha-D-mannose(2-) -> Ecoli_panGEMs__gdpofuc_DUP1 + H2O  (cytosol)
   Genes: DKLNOOIN_00028

82. GDP-4-dehydro-6-deoxy-D-mannose epimerase
   Ecoli_panGEMs__gdpofuc_DUP1 -> GDP-4-dehydro-6-deoxy-alpha-D-mannose(2-)  (cytosol)
   Genes: DKLNOOIN_00029

83. GDP-mannose mannosyl hydrolase
   GDP-alpha-D-mannose(2-) + H2O -> GDP(3-) + hydron + D-mannopyranose  (cytosol)
   Genes: DKLNOOIN_00030

84. D-alanine-D-alanine ligase (reversible), EC 6.3.2.4
   2 D-alanine + ATP(4-) <-> ADP(3-) + D-alanyl-D-alanine zwitterion + hydron + phosphate  (cytosol)
   Genes: DKLNOOIN_02013 or DKLNOOIN_02308

85. UDP-N-acetylmuramoyl-L-alanyl-D-glutamyl-meso-2,6-diaminopimeloyl-D-alanyl-D-alanine synthetase, EC 6.3.2.10
   D-alanyl-D-alanine zwitterion + ATP(4-) + UDP-N-acetyl-alpha-D-muramoyl-L-alanyl-D-gamma-glutamyl-meso-2,6-diaminoheptanedioate(4-) -> ADP(3-) + hydron + phosphate + UDP-N-acetylmuramoyl-L-alanyl-gamma-D-glutamyl-meso-2,6-diaminopimeloyl-D-alanyl-D-alaninate(4-)  (cytosol)
   Genes: DKLNOOIN_02314

86. Enoyl-[acyl-carrier-protein] reductase (NADH) (n-C14:1)
   Trans-3-cis-7-myristoleoyl-[acyl-carrier protein] + hydron + NADH(2-) -> Cis-tetradec-7-enoyl-[acyl-carrier protein] (n-C14:1) + NAD(1-)  (cytosol)
   Genes: DKLNOOIN_00899

87. Enoyl-[acyl-carrier-protein] reductase (NADPH) (n-C18:1)
   Trans-3-cis-11-vacceoyl-[acyl-carrier protein] + hydron + NADPH(4-) -> Cis-octadec-11-enoyl-[acyl-carrier protein] (n-C18:1) + NADP(3-)  (cytosol)
   Genes: DKLNOOIN_00899

88. Enoyl-[acyl-carrier-protein] reductase (NADPH) (n-C18:0)
   Trans-octadec-2-enoyl-[acyl-carrier protein] + hydron + NADPH(4-) -> Octadecanoyl-ACP (n-C18:0ACP) + NADP(3-)  (cytosol)
   Genes: DKLNOOIN_00899

89. Enoyl-[acyl-carrier-protein] reductase (NADPH) (n-C16:1)
   Trans-3-cis-9-palmitoleoyl-[acyl-carrier protein] + hydron + NADPH(4-) -> Cis-hexadec-9-enoyl-[acyl-carrier protein] (n-C16:1) + NADP(3-)  (cytosol)
   Genes: DKLNOOIN_00899

90. Enoyl-[acyl-carrier-protein] reductase (NADPH) (n-C10:0)
   Trans-Dec-2-enoyl-[acyl-carrier protein] + hydron + NADPH(4-) -> Decanoyl-ACP (n-C10:0ACP) + NADP(3-)  (cytosol)
   Genes: DKLNOOIN_00899

91. Fatty-acyl-ACP hydrolase
   Decanoyl-ACP (n-C10:0ACP) + H2O -> Acyl carrier protein + decanoate + hydron  (cytosol)
   Genes: DKLNOOIN_01991

92. Enoyl-[acyl-carrier-protein] reductase (NADH) (n-C12:1)
   Trans-3-cis-5-dodecenoyl-[acyl-carrier protein] + hydron + NADH(2-) -> Cis-dodec-5-enoyl-[acyl-carrier protein] (n-C12:1) + NAD(1-)  (cytosol)
   Genes: DKLNOOIN_00899

93. Enoyl-[acyl-carrier-protein] reductase (NADH) (n-C10:0)
   Trans-Dec-2-enoyl-[acyl-carrier protein] + hydron + NADH(2-) -> Decanoyl-ACP (n-C10:0ACP) + NAD(1-)  (cytosol)
   Genes: DKLNOOIN_00899

94. Enoyl-[acyl-carrier-protein] reductase (NADH) (n-C12:0)
   Trans-Dodec-2-enoyl-[acyl-carrier protein] + hydron + NADH(2-) -> Dodecanoyl-ACP (n-C12:0ACP) + NAD(1-)  (cytosol)
   Genes: DKLNOOIN_00899

95. Enoyl-[acyl-carrier-protein] reductase (NADH) (n-C16:0)
   Trans-Hexadec-2-enoyl-[acyl-carrier protein] + hydron + NADH(2-) -> Palmitoyl-ACP (n-C16:0ACP) + NAD(1-)  (cytosol)
   Genes: DKLNOOIN_00899

96. Enoyl-[acyl-carrier-protein] reductase (NADPH) (n-C14:0)
   Trans-Tetradec-2-enoyl-[acyl-carrier protein] + hydron + NADPH(4-) -> Myristoyl-ACP (n-C14:0ACP) + NADP(3-)  (cytosol)
   Genes: DKLNOOIN_00899

97. Enoyl-[acyl-carrier-protein] reductase (NADH) (n-C4:0)
   But-2-enoyl-[acyl-carrier protein] + hydron + NADH(2-) -> Butyryl-ACP (n-C4:0ACP) + NAD(1-)  (cytosol)
   Genes: DKLNOOIN_00899

98. Enoyl-[acyl-carrier-protein] reductase (NADH) (n-C6:0)
   Trans-Hex-2-enoyl-[acyl-carrier protein] + hydron + NADH(2-) -> Hexanoyl-ACP (n-C6:0ACP) + NAD(1-)  (cytosol)
   Genes: DKLNOOIN_00899

99. Enoyl-[acyl-carrier-protein] reductase (NADH) (n-C8:0)
   Trans-Oct-2-enoyl-[acyl-carrier protein] + hydron + NADH(2-) -> Octanoyl-ACP (n-C8:0ACP) + NAD(1-)  (cytosol)
   Genes: DKLNOOIN_00899

100. phospho-N-acetylmuramoyl-pentapeptide-transferase (meso-2,6-diaminopimelate), EC 2.7.8.13
   ditrans,polycis-undecaprenyl phosphate(2-) + UDP-N-acetylmuramoyl-L-alanyl-gamma-D-glutamyl-meso-2,6-diaminopimeloyl-D-alanyl-D-alaninate(4-) -> undecaprenyldiphospho-N-acetylmuramoyl-L-alanyl-D-gamma-glutamyl-meso-2,6-diaminopimeloyl-D-alanyl-D-alanine(4-) + uridine 5'-monophosphate(2-)  (cytosol)
   Genes: DKLNOOIN_02313

101. UDP-N-acetylglucosamine-N-acetylmuramyl-(pentapeptide)pyrophosphoryl-undecaprenol N-acetylglucosamine transferase, EC 2.4.1.227
   UDP-N-acetyl-alpha-D-glucosamine(2-) + undecaprenyldiphospho-N-acetylmuramoyl-L-alanyl-D-gamma-glutamyl-meso-2,6-diaminopimeloyl-D-alanyl-D-alanine(4-) -> hydron + undecaprenyldiphospho-N-acetyl-(N-acetylglucosaminyl)muramoyl-L-alanyl-D-gamma-glutamyl-meso-2,6-diaminopimeloyl-D-alanyl-D-alanine(4-) + UDP(3-)  (cytosol)
   Genes: DKLNOOIN_02310

102. Poly-?-1,6-N-acetyl-D-glucosamine synthase
   Poly-?-1,6-N-acetyl-D-glucosamine + UDP(3-) <-> UDP-N-acetyl-alpha-D-glucosamine(2-)  (cytosol)
   Genes: DKLNOOIN_01309 and DKLNOOIN_01308

103. UDP-N-acetylglucosamine 2-epimerase, EC 5.1.3.14
   UDP-N-acetyl-alpha-D-glucosamine(2-) <-> UDP-N-acetyl-alpha-D-mannosamine(2-)  (cytosol)
   Genes: DKLNOOIN_03189

104. UDP-N-acetylglucosamine:undecaprenylphosphate N-acetylglucosamine -1-phosphate transferase
   UDP-N-acetyl-alpha-D-glucosamine(2-) + ditrans,polycis-undecaprenyl phosphate(2-) -> uridine 5'-monophosphate(2-) + N-acetyl-alpha-D-glucosaminyl-1-diphospho-ditrans,polycis-undecaprenol(2-)  (cytosol)
   Genes: DKLNOOIN_03191

105. UDP-N-acetyl-D-mannosaminuronic acid transferase, EC 2.4.1.180
   UDP-N-acetyl-alpha-D-mannosaminouronate(3-) + N-acetyl-alpha-D-glucosaminyl-1-diphospho-ditrans,polycis-undecaprenol(2-) -> hydron + UDP(3-) + beta-D-ManNAcA-(1->4)-alpha-D-GlcNAc-1-diphospho-ditrans,polycis-undecaprenol(3-)  (cytosol)
   Genes: DKLNOOIN_03180

106. GDP-mannose phyrophosphatase, EC 3.6.1.-, 3.6.1.21
   GDP-alpha-D-mannose(2-) + H2O -> guanosine 5'-monophosphate(2-) + 2 hydron + alpha-D-mannose 1-phosphate(2-)  (cytosol)
   Genes: DKLNOOIN_04599

107. UDP-N-acetylmuramoyl-L-alanine synthetase, EC 6.3.2.8
   L-alanine + ATP(4-) + UDP-N-acetyl-alpha-D-muramate(3-) -> ADP(3-) + hydron + phosphate + UDP-N-acetylmuramoyl-L-alaninate(3-)  (cytosol)
   Genes: DKLNOOIN_02309

108. UDP-N-acetylmuramoyl-L-alanyl-D-glutamate synthetase, EC 6.3.2.9
   ATP(4-) + D-glutamate(1-) + UDP-N-acetylmuramoyl-L-alaninate(3-) -> ADP(3-) + hydron + phosphate + UDP-N-acetyl-alpha-D-muramoyl-L-alanyl-D-glutamate(4-)  (cytosol)
   Genes: DKLNOOIN_02312

109. UDP-N-acetylmuramoyl-L-alanyl-D-glutamyl-meso-2,6-diaminopimelate synthetase, EC 6.3.2.13
   meso-2,6-diaminopimelic acid dizwitterion + ATP(4-) + UDP-N-acetyl-alpha-D-muramoyl-L-alanyl-D-glutamate(4-) -> ADP(3-) + hydron + phosphate + UDP-N-acetyl-alpha-D-muramoyl-L-alanyl-D-gamma-glutamyl-meso-2,6-diaminoheptanedioate(4-)  (cytosol)
   Genes: DKLNOOIN_02315

110. fatty-acid-CoA ligase (hexadecanoate transport via vectoral Co-A coupling)
   ATP(4-) [cytosol] + coenzyme A(4-) [cytosol] + hydron [periplasm] + hexadecanoate [periplasm] -> adenosine 5'-monophosphate(2-) [cytosol] + hydron [cytosol] + palmitoyl-CoA(4-) [cytosol] + diphosphate(3-) [cytosol]
   Genes: DKLNOOIN_00607 or DKLNOOIN_00511

111. fatty-acid-CoA thioesterase (hexadecanoate), EC 3.1.2.2, 3.1.2.22
   H2O + palmitoyl-CoA(4-) -> coenzyme A(4-) + hydron + hexadecanoate  (cytosol)
   Genes: DKLNOOIN_01943

112. fatty-acid-CoA ligase (octadecanoate transport via vectoral Co-A coupling)
   ATP(4-) [cytosol] + coenzyme A(4-) [cytosol] + hydron [periplasm] + octadecanoate [periplasm] -> adenosine 5'-monophosphate(2-) [cytosol] + hydron [cytosol] + diphosphate(3-) [cytosol] + stearoyl-CoA(4-) [cytosol]
   Genes: DKLNOOIN_00607 or DKLNOOIN_00511

113. fatty-acid-CoA thioesterase (octadecanoate), EC 3.1.2.2
   H2O + stearoyl-CoA(4-) -> coenzyme A(4-) + hydron + octadecanoate  (cytosol)
   Genes: DKLNOOIN_01943

114. fatty-acid-CoA ligase (octanoate transport via vectoral Co-A coupling)
   ATP(4-) [cytosol] + coenzyme A(4-) [cytosol] + hydron [periplasm] + octanoate [periplasm] -> adenosine 5'-monophosphate(2-) [cytosol] + hydron [cytosol] + octanoyl-CoA(4-) [cytosol] + diphosphate(3-) [cytosol]
   Genes: DKLNOOIN_00511 or DKLNOOIN_00607

115. fatty-acid-CoA thioesterase (octanoate)
   H2O + octanoyl-CoA(4-) -> coenzyme A(4-) + hydron + octanoate  (cytosol)
   Genes: DKLNOOIN_01943

116. fatty-acid-CoA ligase (hexanoate transport via vectoral Co-A coupling)
   ATP(4-) [cytosol] + coenzyme A(4-) [cytosol] + hydron [periplasm] + hexanoate [periplasm] -> adenosine 5'-monophosphate(2-) [cytosol] + hydron [cytosol] + hexanoyl-CoA(4-) [cytosol] + diphosphate(3-) [cytosol]
   Genes: DKLNOOIN_00511 or DKLNOOIN_00607

117. fatty-acid-CoA thioesterase (hexanoate)
   H2O + hexanoyl-CoA(4-) -> coenzyme A(4-) + hydron + hexanoate  (cytosol)
   Genes: DKLNOOIN_01943

118. fatty-acid-CoA ligase (decanoate transport via vectoral Co-A coupling)
   ATP(4-) [cytosol] + coenzyme A(4-) [cytosol] + decanoate [periplasm] + hydron [periplasm] -> adenosine 5'-monophosphate(2-) [cytosol] + decanoyl-CoA(4-) [cytosol] + hydron [cytosol] + diphosphate(3-) [cytosol]
   Genes: DKLNOOIN_00511 or DKLNOOIN_00607

119. fatty-acid-CoA thioesterase (decanoate), EC 3.1.2.2
   decanoyl-CoA(4-) + H2O -> coenzyme A(4-) + decanoate + hydron  (cytosol)
   Genes: DKLNOOIN_01943

120. fatty-acid-CoA ligase (dodecanoate transport via vectoral Co-A coupling)
   ATP(4-) [cytosol] + coenzyme A(4-) [cytosol] + dodecanoate [periplasm] + hydron [periplasm] -> adenosine 5'-monophosphate(2-) [cytosol] + lauroyl-CoA(4-) [cytosol] + hydron [cytosol] + diphosphate(3-) [cytosol]
   Genes: DKLNOOIN_00607 or DKLNOOIN_00511

121. fatty-acid-CoA thioesterase (dodecanoate), EC 3.1.2.2
   lauroyl-CoA(4-) + H2O -> coenzyme A(4-) + dodecanoate + hydron  (cytosol)
   Genes: DKLNOOIN_01943

122. fatty-acid-CoA ligase (tetradecanoate transport via vectoral Co-A coupling)
   ATP(4-) [cytosol] + coenzyme A(4-) [cytosol] + hydron [periplasm] + tetradecanoate [periplasm] -> adenosine 5'-monophosphate(2-) [cytosol] + hydron [cytosol] + diphosphate(3-) [cytosol] + myristoyl-CoA(4-) [cytosol]
   Genes: DKLNOOIN_00607 or DKLNOOIN_00511

123. fatty-acid-CoA thioesterase (tetradecanoate), EC 3.1.2.2
   H2O + myristoyl-CoA(4-) -> coenzyme A(4-) + hydron + tetradecanoate  (cytosol)
   Genes: DKLNOOIN_01943

124. fatty-acid-CoA ligase (octadecenoate transport via vectoral Co-A coupling)
   ATP(4-) [cytosol] + coenzyme A(4-) [cytosol] + hydron [periplasm] + oleate [periplasm] -> adenosine 5'-monophosphate(2-) [cytosol] + hydron [cytosol] + oleoyl-CoA(4-) [cytosol] + diphosphate(3-) [cytosol]
   Genes: DKLNOOIN_00511 or DKLNOOIN_00607

125. fatty-acid-CoA thioesterase (octadecenoate)
   H2O + oleoyl-CoA(4-) -> coenzyme A(4-) + hydron + oleate  (cytosol)
   Genes: DKLNOOIN_01943

126. fatty-acid-CoA ligase (tetradecenoate transport via vectoral Co-A coupling)
   ATP(4-) [cytosol] + coenzyme A(4-) [cytosol] + hydron [periplasm] + myristoleate [periplasm] -> adenosine 5'-monophosphate(2-) [cytosol] + hydron [cytosol] + diphosphate(3-) [cytosol] + (9Z)-myristoleoyl-CoA(4-) [cytosol]
   Genes: DKLNOOIN_00607 or DKLNOOIN_00511

127. fatty-acid-CoA thioesterase (tetradecenoate)
   H2O + (9Z)-myristoleoyl-CoA(4-) -> coenzyme A(4-) + hydron + myristoleate  (cytosol)
   Genes: DKLNOOIN_01943

128. fatty-acid-CoA ligase (hexadecenoate transport via vectoral Co-A coupling)
   ATP(4-) [cytosol] + coenzyme A(4-) [cytosol] + hydron [periplasm] + palmitoleate [periplasm] -> adenosine 5'-monophosphate(2-) [cytosol] + hydron [cytosol] + palmitoleoyl-CoA(4-) [cytosol] + diphosphate(3-) [cytosol]
   Genes: DKLNOOIN_00511 or DKLNOOIN_00607

129. fatty-acid-CoA thioesterase (hexadecenoate)
   H2O + palmitoleoyl-CoA(4-) -> coenzyme A(4-) + hydron + palmitoleate  (cytosol)
   Genes: DKLNOOIN_01943

130. glucosamine-1-phosphate N-acetyltransferase, EC 2.3.1.157, 2.3.1.4
   acetyl-CoA(4-) + alpha-D-glucosamine 1-phosphate(1-) -> N-acetyl-alpha-D-glucosamine 1-phosphate(2-) + coenzyme A(4-) + hydron  (cytosol)
   Genes: DKLNOOIN_03239

131. glutamine-fructose-6-phosphate transaminase, EC 2.6.1.16
   beta-D-fructofuranose 6-phosphate(2-) + L-glutamine -> alpha-D-glucosamine 6-phosphate(1-) + L-glutamate(1-)  (cytosol)
   Genes: DKLNOOIN_03240

132. Ethanolamine ammonia-lyase, EC 4.3.1.7
   ethanolaminium(1+) -> acetaldehyde + ammonium  (cytosol)
   Genes: DKLNOOIN_04616 and DKLNOOIN_04617

133. myo-inositol 1-phosphatase, EC 3.1.3.25
   H2O + 1D-myo-inositol 1-phosphate(2-) -> myo-inositol + phosphate  (cytosol)
   Genes: DKLNOOIN_04537

134. undecaprenyl-diphosphatase
   H2O + ditrans,polycis-undecaprenyl diphosphate(3-) -> hydron + phosphate + ditrans,polycis-undecaprenyl phosphate(2-)  (cytosol)
   Genes: DKLNOOIN_01572 or DKLNOOIN_00911 or DKLNOOIN_03915

135. undecaprenyl-diphosphatase (periplasm)
   H2O + ditrans,polycis-undecaprenyl diphosphate(3-) -> hydron + phosphate + ditrans,polycis-undecaprenyl phosphate(2-)  (periplasm)
   Genes: DKLNOOIN_00911 or DKLNOOIN_03915 or DKLNOOIN_01572

136. 5-keto-4-deoxyuronate isomerase
   5-dehydro-4-deoxy-D-glucuronate -> 3-deoxy-D-glycero-hexo-2,5-diulosonate  (cytosol)
   Genes: DKLNOOIN_04234

137. ?-D-xyloside xylohydrolase
   Isoprimeverose + H2O -> D-glucopyranose + D-xylopyranose  (cytosol)
   Genes: DKLNOOIN_03312

138. UDPgalactopyranose mutase, EC 5.4.99.9
   UDP-alpha-D-galactose(2-) -> UDP-alpha-D-galactofuranose(2-)  (cytosol)
   Genes: GAP

Genes: DKLNOOIN_03803, DKLNOOIN_03239, DKLNOOIN_03790, DKLNOOIN_02942, DKLNOOIN_03189, DKLNOOIN_00029, DKLNOOIN_01243, DKLNOOIN_04241, DKLNOOIN_00042, DKLNOOIN_03186, DKLNOOIN_03187, DKLNOOIN_00040, DKLNOOIN_00041, DKLNOOIN_02936, DKLNOOIN_02313, DKLNOOIN_02310, DKLNOOIN_03185, DKLNOOIN_00039, DKLNOOIN_02315, DKLNOOIN_02309, DKLNOOIN_02312, DKLNOOIN_00028, DKLNOOIN_02314, DKLNOOIN_03240, DKLNOOIN_04616, DKLNOOIN_04617, DKLNOOIN_00032, DKLNOOIN_04537, DKLNOOIN_00052, DKLNOOIN_03184, DKLNOOIN_03188, DKLNOOIN_03180, DKLNOOIN_03191, DKLNOOIN_03182, DKLNOOIN_00607, DKLNOOIN_00511, DKLNOOIN_01572, DKLNOOIN_00911, DKLNOOIN_03915, DKLNOOIN_01943, DKLNOOIN_00030, DKLNOOIN_02013, DKLNOOIN_02308, DKLNOOIN_01366, DKLNOOIN_04723, DKLNOOIN_00899, DKLNOOIN_01244, DKLNOOIN_02213, DKLNOOIN_01242, DKLNOOIN_04234, DKLNOOIN_01991, DKLNOOIN_04599, DKLNOOIN_03312, DKLNOOIN_01309, DKLNOOIN_01308, DKLNOOIN_00034, GAP